Xylene degradation - Stenotrophomonas sp. ASS1
KEGG pathway stes00622
Organism: Stenotrophomonas sp. ASS1 (Prokaryotes > Bacteria > other Gammaproteobacteria > Stenotrophomonas)
Genes are placed on KEGG's reference pathway by orthology. The organism may not use every step.
Class: Metabolism > Xenobiotics biodegradation and metabolism

## Xylene degradation, xylene => methylbenzoate (module M00537, partly present)
1) p-Xylene => 4-Methylbenzyl alcohol. Reaction R05288. No gene is listed for this step.
2) 4-Methylbenzyl alcohol => p-Tolualdehyde. 4-Methylbenzyl alcohol + NAD+ <=> p-Tolualdehyde + NADH + H+ (R05282, EC 1.1.1.90). Catalysed by aryl-alcohol dehydrogenase: MG068_18050.
3) p-Tolualdehyde => Toluate. p-Tolualdehyde + NADP+ + H2O <=> Toluate + NADPH + H+ (R05289, EC 1.2.1.28). Catalysed by benzaldehyde dehydrogenase (NAD): MG068_18055.
4) New starting compound: o-Xylene => 2-Methylbenzyl alcohol. Reaction R05442. No gene is listed for this step.
5) 2-Methylbenzyl alcohol => 2-Methylbenzaldehyde. 2-Methylbenzyl alcohol + NAD+ <=> 2-Methylbenzaldehyde + NADH + H+ (R05348, EC 1.1.1.90). Catalysed by aryl-alcohol dehydrogenase: MG068_18050.
6) 2-Methylbenzaldehyde => o-Toluate. 2-Methylbenzaldehyde + NADP+ + H2O <=> o-Toluate + NADPH + H+ (R05663, EC 1.2.1.28). Catalysed by benzaldehyde dehydrogenase (NAD): MG068_18055.
7) New starting compound: m-Xylene => 3-Methylbenzyl alcohol. Reaction R05443. No gene is listed for this step.
8) 3-Methylbenzyl alcohol => 3-Methylbenzaldehyde. 3-Methylbenzyl alcohol + NAD+ <=> 3-Methylbenzaldehyde + NADH + H+ (R05347, EC 1.1.1.90). Catalysed by aryl-alcohol dehydrogenase: MG068_18050.
9) 3-Methylbenzaldehyde => m-Methylbenzoate. 3-Methylbenzaldehyde + NADP+ + H2O <=> m-Methylbenzoate + NADPH + H+ (R05664, EC 1.2.1.28). Catalysed by benzaldehyde dehydrogenase (NAD): MG068_18055.
